GCA_001729785.1 (dienerlab/2026_strain_course): (R)- and (S)-3-hydroxybutanoate biosynthesis (engineered)
Organism: an organism or community that the file does not name
48 reactions and 9 genes.

1. Succinyl-CoA:acetyl-CoA C-acyltransferase, EC 2.3.1.16, 2.3.1.9
   CoA + 3-Oxoadipyl-CoA => Acetyl-CoA + Succinyl-CoA  (cytosol)
   Genes: CP017183_1_2038 or CP017183_1_3019 or CP017183_1_3497 or CP017183_1_4116

2. Acetyl-CoA:acetyl-CoA C-acetyltransferase, EC 2.3.1.16, 2.3.1.9
   2 Acetyl-CoA <=> CoA + Acetoacetyl-CoA  (cytosol)
   Genes: CP017183_1_2038 or CP017183_1_3019 or CP017183_1_3497 or CP017183_1_4116

3. (S)-3-Hydroxybutanoyl-CoA:NAD+ oxidoreductase, EC 1.1.1.35
   NAD + (S)-3-Hydroxybutyryl-CoA <=> H+ + NADH + Acetoacetyl-CoA  (cytosol)
   Genes: CP017183_1_2036 or CP017183_1_3018 or CP017183_1_4115

4. (R)-3-Hydroxybutanoyl-CoA:NADP+ oxidoreductase, EC 1.1.1.36
   H+ + NADPH + Acetoacetyl-CoA => NADP + (R)-3-Hydroxybutanoyl-CoA  (cytosol)
   Genes: CP017183_1_2210 or CP017183_1_3018 or CP017183_1_3545 or CP017183_1_4115

5. (S)-3-Hydroxybutanoyl-CoA:NADP+ oxidoreductase, EC 1.1.1.36
   2 H+ + NADPH + Acetoacetyl-CoA => NADP + 3-Hydroxybutanoyl-CoA  (cytosol)
   Genes: CP017183_1_2036 or CP017183_1_2210 or CP017183_1_3018 or CP017183_1_3545 or CP017183_1_4115

6. 3_Hydroxybutyryl_CoA_reductase, EC 1.1.1.36
   NAD + M_3_Hydroxybutyryl_CoA <=> 2 H+ + NADH + Acetoacetyl-CoA  (cytosol)
   Genes: CP017183_1_2210 or CP017183_1_3018 or CP017183_1_3545 or CP017183_1_4115

7. acetyl-CoA:propanoyl-CoA 2-C-acetyltransferase, EC 2.3.1.16, 2.3.1.9
   Acetyl-CoA + Propionyl-CoA <=> CoA + 2-Methylacetoacetyl-CoA  (cytosol)
   Genes: CP017183_1_2038 or CP017183_1_3019 or CP017183_1_3497 or CP017183_1_4116

8. butanoyl-CoA:acetyl-CoA C-butanoyltransferase, EC 2.3.1.16, 2.3.1.9
   Acetyl-CoA + Butyryl-CoA <=> CoA + 3-Oxohexanoyl-CoA  (cytosol)
   Genes: CP017183_1_2038 or CP017183_1_3019 or CP017183_1_3497 or CP017183_1_4116

9. (S)-Hydroxyhexanoyl-CoA:NAD+ oxidoreductase, EC 1.1.1.35
   NAD + (S)-Hydroxyhexanoyl-CoA <=> H+ + NADH + 3-Oxohexanoyl-CoA  (cytosol)
   Genes: CP017183_1_2036 or CP017183_1_3018 or CP017183_1_4115

10. (3R)-3-Hydroxyacyl-CoA:NADP+ oxidoreductase, EC 1.1.1.36
   H+ + NADPH + 3-Oxohexanoyl-CoA <=> NADP + (R)-Hydroxyhexanoyl-CoA  (cytosol)
   Genes: CP017183_1_2210 or CP017183_1_3018 or CP017183_1_3545 or CP017183_1_4115

11. Octanoyl-CoA:acetyl-CoA C-acyltransferase, EC 2.3.1.16, 2.3.1.9
   Acetyl-CoA + Octanoyl-CoA <=> CoA + 3-Oxodecanoyl-CoA  (cytosol)
   Genes: CP017183_1_2038 or CP017183_1_3019 or CP017183_1_3497 or CP017183_1_4116

12. (S)-Hydroxydecanoyl-CoA:NAD+ oxidoreductase, EC 1.1.1.35
   NAD + (S)-Hydroxydecanoyl-CoA <=> H+ + NADH + 3-Oxodecanoyl-CoA  (cytosol)
   Genes: CP017183_1_2036 or CP017183_1_3018 or CP017183_1_4115

13. (3R)-3-Hydroxyacyl-CoA:NADP+ oxidoreductase, EC 1.1.1.36
   H+ + NADPH + 3-Oxodecanoyl-CoA <=> NADP + (R)-Hydroxydecanoyl-CoA  (cytosol)
   Genes: CP017183_1_2210 or CP017183_1_3018 or CP017183_1_3545 or CP017183_1_4115

14. myristoyl-CoA:acetylCoA C-myristoyltransferase, EC 2.3.1.16, 2.3.1.9
   Acetyl-CoA + Myristoyl-CoA <=> CoA + 3-Oxopalmitoyl-CoA  (cytosol)
   Genes: CP017183_1_2038 or CP017183_1_3019 or CP017183_1_3497 or CP017183_1_4116

15. (S)-3-Hydroxyhexadecanoyl-CoA:NAD+ oxidoreductase, EC 1.1.1.35
   NAD + (S)-3-Hydroxyhexadecanoyl-CoA <=> H+ + NADH + 3-Oxopalmitoyl-CoA  (cytosol)
   Genes: CP017183_1_2036 or CP017183_1_3018 or CP017183_1_4115

16. Decanoyl-CoA:acetyl-CoA C-acyltransferase, EC 2.3.1.16, 2.3.1.9
   Acetyl-CoA + Decanoyl-CoA <=> CoA + 3-Oxododecanoyl-CoA  (cytosol)
   Genes: CP017183_1_2038 or CP017183_1_3019 or CP017183_1_3497 or CP017183_1_4116

17. (S)-3-Hydroxydodecanoyl-CoA:NAD+ oxidoreductase, EC 1.1.1.35
   NAD + (S)-3-Hydroxydodecanoyl-CoA <=> H+ + NADH + 3-Oxododecanoyl-CoA  (cytosol)
   Genes: CP017183_1_2036 or CP017183_1_3018 or CP017183_1_4115

18. (R)-Hydroxyacyl-CoA:NADP oxidoreductase, EC 1.1.1.36
   H+ + NADPH + 3-Oxododecanoyl-CoA <=> NADP + (R)-3-Hydroxydodecanoyl-CoA  (cytosol)
   Genes: CP017183_1_2210 or CP017183_1_3018 or CP017183_1_3545 or CP017183_1_4115

19. Hexanoyl-CoA:acetyl-CoA C-acyltransferase, EC 2.3.1.16, 2.3.1.9
   Acetyl-CoA + Hexanoyl-CoA <=> CoA + 3-Oxooctanoyl-CoA  (cytosol)
   Genes: CP017183_1_2038 or CP017183_1_3019 or CP017183_1_3497 or CP017183_1_4116

20. (S)-Hydroxyoctanoyl-CoA:NAD+ oxidoreductase, EC 1.1.1.35
   NAD + (S)-Hydroxyoctanoyl-CoA <=> H+ + NADH + 3-Oxooctanoyl-CoA  (cytosol)
   Genes: CP017183_1_2036 or CP017183_1_3018 or CP017183_1_4115

21. (3R)-3-Hydroxyacyl-CoA:NADP+ oxidoreductase, EC 1.1.1.36
   H+ + NADPH + 3-Oxooctanoyl-CoA <=> NADP + (R)-Hydroxyoctanoyl-CoA  (cytosol)
   Genes: CP017183_1_2210 or CP017183_1_3018 or CP017183_1_3545 or CP017183_1_4115

22. rxn03796, EC 2.3.1.16, 2.3.1.9
   CoA + Benzoyl acetyl-CoA <=> H+ + Acetyl-CoA + Benzoyl-CoA  (cytosol)
   Genes: CP017183_1_2038 or CP017183_1_3019 or CP017183_1_3497 or CP017183_1_4116

23. Acyl-CoA:acetyl-CoA C-acyltransferase, EC 2.3.1.16, 2.3.1.9
   Acetyl-CoA + Acyl-CoA <=> CoA + 3-Oxoacyl-CoA  (cytosol)
   Genes: CP017183_1_2038 or CP017183_1_3019 or CP017183_1_3497 or CP017183_1_4116

24. (3S)-3-Hydroxyacyl-CoA:NAD+ oxidoreductase, EC 1.1.1.35
   NAD + (S)-3-Hydroxyacyl-CoA <=> H+ + NADH + 3-Oxoacyl-CoA  (cytosol)
   Genes: CP017183_1_2036 or CP017183_1_3018 or CP017183_1_4115

25. (3R)-3-Hydroxyacyl-CoA:NADP+ oxidoreductase, EC 1.1.1.36
   NADP + (R)-3-Hydroxyacyl-CoA <=> H+ + NADPH + 3-Oxoacyl-CoA  (cytosol)
   Genes: CP017183_1_2210 or CP017183_1_3018 or CP017183_1_4115

26. Lauroyl-CoA:acetyl-CoA C-acyltransferase, EC 2.3.1.16, 2.3.1.9
   Acetyl-CoA + Lauroyl-CoA <=> CoA + 3-Oxotetradecanoyl-CoA  (cytosol)
   Genes: CP017183_1_2038 or CP017183_1_3019 or CP017183_1_3497 or CP017183_1_4116

27. (S)-3-Hydroxytetradecanoyl-CoA:NAD+ oxidoreductase, EC 1.1.1.35
   H+ + NADH + 3-Oxotetradecanoyl-CoA => NAD + (S)-3-Hydroxytetradecanoyl-CoA  (cytosol)
   Genes: CP017183_1_2036 or CP017183_1_3018 or CP017183_1_4115

28. (3R)-3-Hydroxyacyl-CoA:NADP+ oxidoreductase, EC 1.1.1.36
   H+ + NADPH + 3-Oxotetradecanoyl-CoA <=> NADP + (R)-3-hydroxytetradecanoyl-coa  (cytosol)
   Genes: CP017183_1_2210 or CP017183_1_3018 or CP017183_1_3545 or CP017183_1_4115

29. rxn07681, EC 2.3.1.16, 2.3.1.9
   Acetyl-CoA + OPC6-CoA <=> CoA + 3-Oxo-OPC8-CoA  (cytosol)
   Genes: CP017183_1_2038 or CP017183_1_3019 or CP017183_1_3497 or CP017183_1_4116

30. rxn07680, EC 1.1.1.35
   NAD + 3-Hydroxy-OPC8-CoA <=> H+ + NADH + 3-Oxo-OPC8-CoA  (cytosol)
   Genes: CP017183_1_2036 or CP017183_1_3018 or CP017183_1_4115

31. rxn07685, EC 2.3.1.16, 2.3.1.9
   Acetyl-CoA + OPC4-CoA <=> CoA + 3-Oxo-OPC6-CoA  (cytosol)
   Genes: CP017183_1_2038 or CP017183_1_3019 or CP017183_1_3497 or CP017183_1_4116

32. rxn07684, EC 1.1.1.35
   NAD + 3-Hydroxy-OPC6-CoA <=> H+ + NADH + 3-Oxo-OPC6-CoA  (cytosol)
   Genes: CP017183_1_2036 or CP017183_1_3018 or CP017183_1_4115

33. rxn07689, EC 2.3.1.16, 2.3.1.9
   Acetyl-CoA + (+)-7-Isojasmonic acid CoA <=> CoA + 3-Oxo-OPC4-CoA  (cytosol)
   Genes: CP017183_1_2038 or CP017183_1_3019 or CP017183_1_3497 or CP017183_1_4116

34. rxn07688, EC 1.1.1.35
   NAD + 3-Hydroxy-OPC4-CoA <=> H+ + NADH + 3-Oxo-OPC4-CoA  (cytosol)
   Genes: CP017183_1_2036 or CP017183_1_3018 or CP017183_1_4115

35. rxn07727, EC 2.3.1.16, 2.3.1.9
   Acetyl-CoA + (4Z,7Z,10Z,13Z,16Z,19Z)-Docosahexaenoyl-CoA <=> CoA + (6Z,9Z,12Z,15Z,18Z,21Z)-3-Oxotetracosahexa-6,9,12,15,18,21-enoyl-CoA  (cytosol)
   Genes: CP017183_1_2038 or CP017183_1_3019 or CP017183_1_3497 or CP017183_1_4116

36. rxn07743, EC 2.3.1.16, 2.3.1.9
   Acetyl-CoA + (4Z,7Z,10Z,13Z,16Z)-Docosapentaenoyl-CoA <=> CoA + (6Z,9Z,12Z,15Z,18Z)-3-Oxotetracosapenta-6,9,12,15,18-enoyl-CoA  (cytosol)
   Genes: CP017183_1_2038 or CP017183_1_3019 or CP017183_1_3497 or CP017183_1_4116

37. 7-methyl-3-oxo-6-octenoyl-CoA:acetyl-CoA C-acyltransferase, EC 2.3.1.16, 2.3.1.9
   CoA + 7-Methyl-3-oxo-6-octenoyl-CoA <=> Acetyl-CoA + 5-Methylhex-4-enoyl-CoA  (cytosol)
   Genes: CP017183_1_2038 or CP017183_1_3019 or CP017183_1_3497 or CP017183_1_4116

38. 3-methylcrotonyl-CoA:acetyl-CoA C-acyltransferase, EC 2.3.1.16, 2.3.1.9
   CoA + 5-Methyl-3-oxo-4-hexenoyl-CoA <=> H+ + Acetyl-CoA + Dimethylacryloyl-CoA  (cytosol)
   Genes: CP017183_1_2038 or CP017183_1_3019 or CP017183_1_3497 or CP017183_1_4116

39. 3alpha,7alpha,24-trihydroxy-5beta-cholestanoyl-CoA:NAD+ oxidoreductase, EC 1.1.1.35
   NAD + 3alpha,7alpha,24-Trihydroxy-5beta-cholestanoyl-CoA <=> H+ + NADH + 3alpha,7alpha-Dihydroxy-5beta-24-oxocholestanoyl-CoA  (cytosol)
   Genes: CP017183_1_2036 or CP017183_1_3018 or CP017183_1_4115

40. acetyl-CoA C-acyltransferase, putative / 3-ketoacyl-CoA thiolase, putative, EC 2.3.1.16, 2.3.1.9
   CoA + 3alpha,7alpha-Dihydroxy-5beta-24-oxocholestanoyl-CoA => Propionyl-CoA + Chenodeoxyglycocholoyl-CoA  (cytosol)
   Genes: CP017183_1_2038 or CP017183_1_3019 or CP017183_1_3497 or CP017183_1_4116

41. 3alpha,7alpha,12alpha,24-tetrahydroxy-5beta-cholestanoyl-CoA:NAD+ oxidoreductase, EC 1.1.1.35
   NAD + 3alpha,7alpha,12alpha,24-Tetrahydroxy-5beta-cholestanoyl-CoA <=> H+ + NADH + 3alpha,7alpha,12alpha-Trihydroxy-5beta-24-oxocholestanoyl-CoA  (cytosol)
   Genes: CP017183_1_2036 or CP017183_1_3018 or CP017183_1_4115

42. 3alpha,7alpha,12alpha,24-tetrahydroxy-5beta-cholestanoyl-CoA:NAD+ oxidoreductase, EC 1.1.1.35
   NAD + (24R,25R)-3alpha,7alpha,12alpha,24-Tetrahydroxy-5beta-cholestan-26- oyl-CoA <=> H+ + NADH + 3alpha,7alpha,12alpha-Trihydroxy-5beta-24-oxocholestanoyl-CoA  (cytosol)
   Genes: CP017183_1_2036 or CP017183_1_3018 or CP017183_1_4115

43. (3S)-3-Hydroxyacyl-CoA:NAD+ oxidoreductase, EC 1.1.1.35
   NAD + (Hydroxymethylphenyl)succinyl-CoA <=> H+ + NADH + Benzoylsuccinyl-CoA  (cytosol)
   Genes: CP017183_1_2036 or CP017183_1_3018 or CP017183_1_4115

44. (S)-3-hydroxyacyl-CoA:NAD+ oxidoreductase, EC 1.1.1.35
   H+ + NADH + 3-Oxoadipyl-CoA => NAD + (3S)-3-Hydroxyadipyl-CoA  (cytosol)
   Genes: CP017183_1_2036 or CP017183_1_3018 or CP017183_1_4115

45. 3-hydroxy-5-methylhex-4-enoyl-CoA:NAD+ oxidoreductase, EC 1.1.1.35
   NAD + 3-Hydroxy-5-methylhex-4-enoyl-CoA <=> H+ + NADH + 5-Methyl-3-oxo-4-hexenoyl-CoA  (cytosol)
   Genes: CP017183_1_2036 or CP017183_1_3018 or CP017183_1_4115

46. 3-hydroxyacyl-CoA dehydrogenase (3-oxooctadecanoyl-CoA), EC 1.1.1.35
   NAD + (S)-3-Hydroxyoctadecanoyl-CoA => H+ + NADH + 3-Oxostearoyl-CoA  (cytosol)
   Genes: CP017183_1_2036 or CP017183_1_3018 or CP017183_1_4115

47. 3-ketoacyl-CoA thiolase, EC 2.3.1.16, 2.3.1.9
   CoA + 3-Oxostearoyl-CoA => H+ + Acetyl-CoA + Palmitoyl-CoA  (cytosol)
   Genes: CP017183_1_2038 or CP017183_1_3019 or CP017183_1_3497 or CP017183_1_4116

48. 3-Hydroxy-2-methylpropanoate:NAD+ oxidoreductase, EC 1.1.1.35
   NAD + (2R)-3-hydroxy-2-methylpropanoate <=> H+ + NADH + (2S)-2-methyl-3-oxopropanoate  (cytosol)
   Genes: CP017183_1_2036 or CP017183_1_3018 or CP017183_1_4115